AGORA2 Escherichia coli DEC1D: Primary amine metabolism
Organism: Escherichia coli DEC1D
4 reactions and 5 genes.

reaction | equation | compartment | EC | gene rule | PMID
MOGMAH: N-Methyl-2-oxoglutaramate methylamidohydrolase | Water + N-Methyl-2-oxoglutaramate <-> 2-Oxoglutarate + methylammonium | cytosol | - | BC41_RS01425 | -
OPMNHL: Octopamine hydro-lyase (deaminating) | p-Hydroxyphenylethanolamine <-> (4-hydroxyphenyl)acetaldehyde + Ammonium | cytosol | - | BC41_RS09820 or WP_001339803.1 | -
FTMAORi: NADH:trimethylamine-N-oxide oxidoreductase, irreversible | Flavin adenine dinucleotide oxidized + Water + trimethylamine -> Flavin adenine dinucleotide reduced + proton + Trimethylamine N-oxide | cytosol | - | BC41_RS16530 or BC41_RS11860 | -
NTMAORi: NADH:trimethylamine-N-oxide oxidorductase, irreversible | 2 proton + Nicotinamide adenine dinucleotide - reduced + Trimethylamine N-oxide -> Water + Nicotinamide adenine dinucleotide + trimethylamine | cytosol | - | BC41_RS11860 or BC41_RS16530 | -